One subsystem of Path2Models BMID000000141720, a genome-scale metabolic model of Pseudoalteromonas atlantica (strain T6c / ATCC BAA-1087): 34 reactions and 41 genes.
The model assigns no subsystems; reactions are grouped by the KEGG pathway of their KEGG reaction, so a group may be only a fragment of its pathway. Arrows are two-way because the pipeline did not curate directions.

- acetoacetate + succinyl-CoA(5-) <-> acetoacetyl-CoA(4-) + succinate(2-) in the intracellular. succinyl-CoA:acetoacetate CoA-transferase (EC 2.8.3.5), encoded by Patl_1619 or Patl_1620. KEGG R00410.
- CoA + acetoacetyl-CoA(4-) <-> 2 acetyl-CoA(4-) in the intracellular. Acetyl-CoA:acetyl-CoA C-acetyltransferase (EC 2.3.1.16, 2.3.1.9), encoded by Patl_1917 or Patl_2923. KEGG R00238.
- acetoacetate + acetyl-CoA(4-) <-> (3S)-3-hydroxy-3-methylglutaryl-CoA(5-) in the intracellular. (S)-3-hydroxy-3-methylglutaryl-CoA acetoacetate-lyase (acetyl-CoA-forming) (EC 4.1.3.4), encoded by Patl_2762 or Patl_2929. KEGG R01360.
- H2O + 3-methylglutaconyl-CoA <-> (3S)-3-hydroxy-3-methylglutaryl-CoA(5-) in the intracellular. (S)-3-Hydroxy-3-methylglutaryl-CoA hydro-lyase (trans-3-methylglutaconyl-CoA-forming) (EC 4.2.1.18), encoded by Patl_2927. KEGG R02085.
- CoA + 2-methylacetoacetyl-CoA(4-) <-> acetyl-CoA(4-) + propionyl-CoA(4-) in the intracellular. acetyl-CoA:propanoyl-CoA 2-C-acetyltransferase (EC 2.3.1.16, 2.3.1.9), encoded by Patl_0202 or Patl_1663. KEGG R00927.
- CoA + NAD(+) + (S)-methylmalonate semialdehyde <-> NADH(2-) + CO(2) + propionyl-CoA(4-) in the intracellular. (S)-Methylmalonate semialdehyde:NAD+ oxidoreductase (CoA-propanoylating) (EC 1.2.1.27), encoded by Patl_0948. KEGG R00935.
- 2 H(+) + (S)-3-methyl-2-oxovalerate + Thiamine diphosphate <-> CO(2) + 2-Methyl-1-hydroxybutyl-TPP in the intracellular. R07603 (EC 1.2.4.4), encoded by Patl_2036 or Patl_2037 or Patl_2038 or Patl_3352. KEGG R07603.
- H(+) + [Dihydrolipoyllysine-residue (2-methylpropanoyl)transferase] S-(2-methylbutanoyl)dihydrolipoyllysine + Thiamine diphosphate <-> 2-Methyl-1-hydroxybutyl-TPP + Enzyme N6-(lipoyl)lysine in the intracellular. R07604 (EC 1.2.4.4), encoded by Patl_2036 or Patl_2037 or Patl_2038 or Patl_3352. KEGG R07604.
- H(+) + NADH(2-) + Enzyme N6-(lipoyl)lysine <-> dihydrolipoylprotein + NAD(+) in the intracellular. enzyme N6-(dihydrolipoyl)lysine:NAD+ oxidoreductase (EC 1.8.1.4), encoded by Patl_3352 or Patl_1799 or Patl_1800 or Patl_2036 or Patl_2037 or Patl_2038 or Patl_1114 or Patl_1115 or Patl_3350 or Patl_3351. KEGG R07618.
- dihydrolipoylprotein + 2-methylbutanoyl-CoA <-> CoA + [Dihydrolipoyllysine-residue (2-methylpropanoyl)transferase] S-(2-methylbutanoyl)dihydrolipoyllysine in the intracellular. (S)-2-methylbutanoyl-CoA:enzyme N6-(dihydrolipoyl)lysine S-(2-methylbutanoyl)transferase (EC 2.3.1.168), encoded by Patl_2038 or Patl_2036 or Patl_2037 or Patl_3352. KEGG R03174.
- dihydrolipoylprotein + isobutyryl-CoA <-> CoA + [Dihydrolipoyllysine-residue (2-methylpropanoyl)transferase] S-(2-methylpropanoyl)dihydrolipoyllysine in the intracellular. 2-methylpropanoyl-CoA:enzyme N6-(dihydrolipoyl)lysine S-(2-methylpropanoyl)transferase (EC 2.3.1.168), encoded by Patl_2038. KEGG R02662.
- H(+) + [Dihydrolipoyllysine-residue (2-methylpropanoyl)transferase] S-(2-methylpropanoyl)dihydrolipoyllysine + Thiamine diphosphate <-> 2-Methyl-1-hydroxypropyl-TPP + Enzyme N6-(lipoyl)lysine in the intracellular. R07600 (EC 1.2.4.4), encoded by Patl_2036 or Patl_2037. KEGG R07600.
- 2 H(+) + 3-methyl-2-oxobutanoate + Thiamine diphosphate <-> CO(2) + 2-Methyl-1-hydroxypropyl-TPP in the intracellular. R07599 (EC 1.2.4.4), encoded by Patl_2036 or Patl_2037. KEGG R07599.
- 2 H(+) + 4-methyl-2-oxopentanoate + Thiamine diphosphate <-> CO(2) + 3-Methyl-1-hydroxybutyl-TPP in the intracellular. R07601 (EC 1.2.4.4), encoded by Patl_2036 or Patl_2037. KEGG R07601.
- H(+) + [Dihydrolipoyllysine-residue (2-methylpropanoyl)transferase] S-(3-methylbutanoyl)dihydrolipoyllysine + Thiamine diphosphate <-> 3-Methyl-1-hydroxybutyl-TPP + Enzyme N6-(lipoyl)lysine in the intracellular. R07602 (EC 1.2.4.4), encoded by Patl_2036 or Patl_2037. KEGG R07602.
- dihydrolipoylprotein + isovaleryl-CoA <-> CoA + [Dihydrolipoyllysine-residue (2-methylpropanoyl)transferase] S-(3-methylbutanoyl)dihydrolipoyllysine in the intracellular. 3-methylbutanoyl-CoA:enzyme N6-(dihydrolipoyl)lysine S-(3-methylbutanoyl)transferase (EC 2.3.1.168), encoded by Patl_2038. KEGG R04097.
- H2O + (3R)-beta-leucine zwitterion + NAD(+) <-> H(+) + NADH(2-) + NH4(+) + 3-oxo-4-methylpentanoate in the intracellular. (3R)-beta-leucine:NAD+ oxidoreductase(deaminating) (EC 1.4.1.9), encoded by Patl_2995. KEGG R03960.
- H(+) + NADH(2-) + NH4(+) + 4-methyl-2-oxopentanoate <-> L-leucine zwitterion + H2O + NAD(+) in the intracellular. L-leucine:NAD+ oxidoreductase (deaminating) (EC 1.4.1.9), encoded by Patl_2995 or Patl_2886. KEGG R01088.
- 4-methyl-2-oxopentanoate + L-glutamate <-> L-leucine zwitterion + 2-oxoglutarate in the intracellular. L-Leucine:2-oxoglutarate aminotransferase (EC 2.6.1.42, 2.6.1.6, 2.6.1.67), encoded by Patl_2886 or Patl_2995 or MetaCyc_GHGT_2937_MONOMER. KEGG R01090.
- 3-methyl-2-oxobutanoate + L-glutamate <-> L-valine zwitterion + 2-oxoglutarate in the intracellular. L-Valine:2-oxoglutarate aminotransferase (EC 2.6.1.42, 2.6.1.6), encoded by Patl_2886 or Patl_2034 or Patl_2995 or MetaCyc_GHGT_2937_MONOMER. KEGG R01214.
- 2-oxoglutarate + L-isoleucine zwitterion <-> (S)-3-methyl-2-oxovalerate + L-glutamate in the intracellular. L-Isoleucine:2-oxoglutarate aminotransferase (EC 2.6.1.42, 2.6.1.67), encoded by Patl_2886 or Patl_2995 or MetaCyc_GHGT_2937_MONOMER. KEGG R02199.
- H2O + L-isoleucine zwitterion + dioxygen <-> NH4(+) + hydrogen peroxide + (S)-3-methyl-2-oxovalerate in the intracellular. L-Isoleucine:oxygen oxidoreductase (deaminating) (EC 1.4.3.2), encoded by Patl_2886. KEGG R02197.
- H(+) + NADH(2-) + NH4(+) + 3-methyl-2-oxobutanoate <-> L-valine zwitterion + H2O + NAD(+) in the intracellular. L-Valine:NAD+ oxidoreductase(deaminating) (EC 1.4.1.23, 1.4.1.9), encoded by Patl_2995 or Patl_2034 or Patl_2886. KEGG R01434.
- 3-hydroxy-2-isobutyrate + NAD(+) <-> H(+) + NADH(2-) + (S)-methylmalonate semialdehyde in the intracellular. 3-Hydroxy-2-methylpropanoate:NAD+ oxidoreductase (EC 1.1.1.31, 1.1.1.35), encoded by Patl_0201 or Patl_1664 or Patl_0951 or Patl_2175 or MetaCyc_GHGT_966_MONOMER or MetaCyc_GHGT_2210_MONOMER. KEGG R05066.
- H2O + NAD(+) + (S)-methylmalonate semialdehyde <-> 2 H(+) + NADH(2-) + methylmalonate(2-) in the intracellular. (S)-Methylmalonate semialdehyde:NAD+ oxidoreductase (EC 1.2.1.3), encoded by Patl_1874 or Patl_3760. KEGG R03869.
- H(+) + NADH(2-) + 2-methylacetoacetyl-CoA(4-) <-> (2S,3S)-3-hydroxy-2-methylbutanoyl-CoA(4-) + NAD(+) in the intracellular. (2S,3S)-3-hydroxy-2-methylbutanoyl-CoA:NAD+ oxidoreductase (EC 1.1.1.178, 1.1.1.35), encoded by Patl_0201 or Patl_1664. KEGG R04203.
- H2O + 2-methylbut-2-enoyl-CoA <-> (2S,3S)-3-hydroxy-2-methylbutanoyl-CoA(4-) in the intracellular. (2S,3S)-3-Hydroxy-2-methylbutanoyl-CoA hydro-liase (EC 4.2.1.17), encoded by Patl_0201 or Patl_0587 or Patl_1370 or Patl_1664. KEGG R04204.
- 2-oxoglutarate + (S)-3-aminoisobutyric acid zwitterion <-> L-glutamate + (S)-methylmalonate semialdehyde in the intracellular. L-3-amino-isobutanoate:2-oxoglutarate aminotransferase (EC 2.6.1.22), no gene assigned. KEGG R04188.
- H(+) + ADP + phosphate + 3-methylglutaconyl-CoA <-> ATP + 3-methylbut-2-enoyl-CoA + bicarbonate in the intracellular. 3-Methylcrotonoyl-CoA:carbon-dioxide ligase (ADP-forming) (EC 6.4.1.4), encoded by Patl_2926 or Patl_2928. KEGG R04138.
- H2O + 3-methylbut-2-enoyl-CoA <-> 3-hydroxyisovaleryl-CoA in the intracellular. 3-Hydroxyisopentyl-CoA hydro-lyase (EC 4.2.1.17), encoded by Patl_0201 or Patl_0587 or Patl_1370 or Patl_1664. KEGG R04137.
- H(+) + isovaleryl-CoA + FAD <-> H(+) + FADH2 + 3-methylbut-2-enoyl-CoA in the intracellular. 3-methylbutanoyl-CoA:(acceptor) 2,3-oxidoreductase (EC 1.3.8.4, 1.3.8.7, 1.3.99.10, 1.3.99.3), encoded by Patl_2925 or Patl_1688 or Patl_1812 or Patl_3783. KEGG R04095.
- H2O + methacrylyl-CoA <-> (S)-3-hydroxyisobutyryl-CoA in the intracellular. (S)-3-Hydroxyisobutyryl-CoA hydro-lyase (EC 4.2.1.17), encoded by Patl_0201 or Patl_0587 or Patl_1370 or Patl_1664. KEGG R04224.
- AH2 + methacrylyl-CoA <-> isobutyryl-CoA + an oxidized electron acceptor in the intracellular. 2-methylpropanoyl-CoA:(acceptor) 2,3-oxidoreductase (EC 1.3.8.1, 1.3.8.7, 1.3.99.-, 1.3.99.12), encoded by Patl_1688 or Patl_1812 or Patl_3783 or Patl_2141. KEGG R02661.
- AH2 + 2-methylbut-2-enoyl-CoA <-> 2-methylbutanoyl-CoA + an oxidized electron acceptor in the intracellular. (S)-2-methylbutanoyl-CoA:acceptor 2,3-oxidoreductase (EC 1.3.8.1, 1.3.8.7, 1.3.99.12, 1.3.99.2, 1.3.99.3), encoded by Patl_1688 or Patl_1812 or Patl_3783 or Patl_2141. KEGG R03172.

Subsystem: Valine, leucine and isoleucine degradation